A KEGG organism pathway
Organism: Microbacterium sp. PAMC22086 (Prokaryotes > Bacteria > Actinomycetota > Microbacterium)
The steps and any description are KEGG's general ones. This genome's genes are matched to them by orthology.
Only part of this genome's gene assignments is listed here.

Reactions:
- Enzyme N6-(dihydrolipoyl)lysine <=> Enzyme N6-(lipoyl)lysine. Enzyme N6-(dihydrolipoyl)lysine + NAD+ <=> Enzyme N6-(lipoyl)lysine + NADH + H+ (R07618, EC 1.8.1.4). Catalysed by dihydrolipoyl dehydrogenase: lpdA (KY497_12630), lpdA (KY497_14005).
- Phosphoenolpyruvate => Pyruvate. ATP + Pyruvate <=> ADP + Phosphoenolpyruvate (R00200, EC 2.7.1.40). Catalysed by pyruvate kinase: pyk (KY497_12065).
- Phosphoenolpyruvate => Pyruvate. Nucleoside triphosphate + Pyruvate <=> NDP + Phosphoenolpyruvate (R02320, EC 2.7.1.40). Catalysed by pyruvate kinase: pyk.

This pathway is Pyruvate metabolism - Microbacterium sp. PAMC22086.
KEGG pathway mipp00620
Class: Metabolism > Carbohydrate metabolism
